Metabolic pathways - Spirillospora sp. NBC_01491 (part 6 of 8)
KEGG pathway spiq01100
Organism: Spirillospora sp. NBC_01491 (Prokaryotes > Bacteria > Actinomycetota > Spirillospora)
The steps and any description are KEGG's general ones. This genome's genes are matched to them by orthology.

## Further reactions
Retinol <=> Retinal. Retinol + NAD+ <=> Retinal + NADH + H+ (R02124, EC 1.1.1.1). Catalysed by S-(hydroxymethyl)glutathione dehydrogenase / alcohol dehydrogenase: OHA34_31810, OHA34_33515, OHA34_33690; alcohol dehydrogenase, propanol-preferring: OHA34_27830, OHA34_34110.
CoA <=> Acyl-carrier protein. CoA + Apo-[acyl-carrier protein] <=> Adenosine 3',5'-bisphosphate + Acyl-carrier protein (R01625, EC 2.7.8.-). Catalysed by 4'-phosphopantetheinyl transferase: OHA34_07015, OHA34_30570.
Acyl-carrier protein <=> Pantetheine 4'-phosphate. Acyl-carrier protein + H2O <=> Pantetheine 4'-phosphate + Apo-[acyl-carrier protein] (R01623, EC 3.1.4.14). Catalysed by [acyl-carrier-protein] phosphodiesterase: OHA34_34750.
Hexadecanoyl-[acp] <=> Hexadecenoyl-[acyl-carrier protein]. Hexadecanoyl-[acp] + 2 Reduced ferredoxin + Oxygen + 2 H+ <=> Hexadecenoyl-[acyl-carrier protein] + 2 Oxidized ferredoxin + 2 H2O (R08161, EC 1.14.19.2). Catalysed by acyl-[acyl-carrier protein] desaturase: OHA34_32415, OHA34_37345.
Malonyl-CoA <=> 3-Hydroxyhexadeca-4,6,8,10,12,14-hexaenoyl-[acp]. 8 Malonyl-CoA + 7 NADPH + 7 H+ + Acyl-carrier protein <=> 3-Hydroxyhexadeca-4,6,8,10,12,14-hexaenoyl-[acp] + 8 CoA + 8 CO2 + 6 H2O + 7 NADP+ (R11435). Catalysed by enediyne polyketide synthase: OHA34_00410, OHA34_03970.
Acetoacetyl-CoA <=> Acetoacetate. Succinyl-CoA + Acetoacetate <=> Succinate + Acetoacetyl-CoA (R00410, EC 2.8.3.5). Catalysed by 3-oxoacid CoA-transferase subunit A: OHA34_05310; 3-oxoacid CoA-transferase subunit B: OHA34_05305.
Acetoacetyl-CoA <=> Acetoacetate. ATP + Acetoacetate + CoA <=> AMP + Diphosphate + Acetoacetyl-CoA (R01357, EC 6.2.1.16). Catalysed by acetoacetyl-CoA synthetase: OHA34_18225.
Acetoacetyl-CoA <=> (S)-3-Hydroxybutanoyl-CoA. (S)-3-Hydroxybutanoyl-CoA + NADP+ <=> Acetoacetyl-CoA + NADPH + H+ (R01976, EC 1.1.1.157). Catalysed by 3-hydroxybutyryl-CoA dehydrogenase: OHA34_16645.
(R)-3-Hydroxybutanoyl-CoA <=> Poly-beta-hydroxybutyrate. n (R)-3-Hydroxybutanoyl-CoA <=> Poly-beta-hydroxybutyrate + n CoA (R04254, EC 2.3.1.304). Catalysed by poly[(R)-3-hydroxyalkanoate] polymerase subunit PhaC: OHA34_12040.
Butanoyl-CoA <=> Crotonoyl-CoA. Butanoyl-CoA + NADP+ <=> Crotonoyl-CoA + NADPH + H+ (R09738, EC 1.3.1.86). Catalysed by crotonyl-CoA reductase: ccrA (OHA34_24835).
3-Oxopropanoate <=> beta-Alanine. beta-Alanine + 2-Oxoglutarate <=> 3-Oxopropanoate + L-Glutamate (R00908, EC 2.6.1.19). Catalysed by 4-aminobutyrate aminotransferase: OHA34_09920, OHA34_33405; 4-aminobutyrate aminotransferase / (S)-3-amino-2-methylpropionate transaminase / 5-aminovalerate transaminase: OHA34_06940.
Propanoyl-CoA <=> 2-Methylacetoacetyl-CoA. Propanoyl-CoA + Acetyl-CoA <=> CoA + 2-Methylacetoacetyl-CoA (R00927, EC 2.3.1.16). Catalysed by acetyl-CoA acyltransferase: OHA34_14525, OHA34_27855, OHA34_31860, OHA34_37765, OHA34_09110, OHA34_10920, OHA34_14395, OHA34_16310.
Propanoyl-CoA <=> Enzyme N6-(S-propyldihydrolipoyl)lysine. Propanoyl-CoA + Enzyme N6-(dihydrolipoyl)lysine <=> CoA + Enzyme N6-(S-propyldihydrolipoyl)lysine (R10998, EC 2.3.1.168). Catalysed by 2-oxoisovalerate dehydrogenase E2 component (dihydrolipoyl transacylase): OHA34_22100, OHA34_28960.
2,5-Dichloro-4-oxohex-2-enedioate <=> 2,5-Dichloro-carboxymethylenebut-2-en-4-olide. 2,5-Dichloro-carboxymethylenebut-2-en-4-olide + H2O <=> 2,5-Dichloro-4-oxohex-2-enedioate (R06835, EC 3.1.1.45). Catalysed by carboxymethylenebutenolidase: OHA34_05435.
L-Glutamate <=> L-Glutamine. L-Glutamine + H2O <=> L-Glutamate + Ammonia (R00256, EC 3.5.1.2, 6.3.5.5). Catalysed by carbamoyl-phosphate synthase large subunit: carB; carbamoyl-phosphate synthase small subunit: carA; phosphoribosylformylglycinamidine synthase subunit PurQ / glutaminase: purQ.
L-Glutamate <=> D-Glutamate (R00260, EC 5.1.1.3). Catalysed by glutamate racemase: murI (OHA34_16485).
2-Oxoglutarate <=> L-Glutamate. 2 L-Glutamate + NADP+ <=> L-Glutamine + 2-Oxoglutarate + NADPH + H+ (R00114, EC 1.4.1.13). Catalysed by glutamate synthase (NADPH) large chain: gltB; glutamate synthase (NADPH) small chain: OHA34_36665.
L-Glutamate <=> (S)-1-Pyrroline-5-carboxylate. (S)-1-Pyrroline-5-carboxylate + NAD+ + 2 H2O <=> L-Glutamate + NADH + H+ (R00707, EC 1.2.1.88). Catalysed by 1-pyrroline-5-carboxylate dehydrogenase: pruA.
2-Oxoglutarate <=> L-Glutamate. L-Glutamate + NAD+ + H2O <=> 2-Oxoglutarate + Ammonia + NADH + H+ (R00243, EC 1.4.1.2, 1.4.1.3). Catalysed by glutamate dehydrogenase (NAD(P)+): OHA34_10655; glutamate dehydrogenase: OHA34_18210.
(4R)-4-Hydroxy-2-oxoglutarate <=> L-erythro-4-Hydroxyglutamate. L-erythro-4-Hydroxyglutamate + 2-Oxoglutarate <=> (4R)-4-Hydroxy-2-oxoglutarate + L-Glutamate (R05052, EC 2.6.1.1). Catalysed by aspartate aminotransferase: OHA34_05875, OHA34_19925.
L-erythro-4-Hydroxyglutamate <=> L-1-Pyrroline-3-hydroxy-5-carboxylate. L-1-Pyrroline-3-hydroxy-5-carboxylate + NAD+ + 2 H2O <=> L-erythro-4-Hydroxyglutamate + NADH + H+ (R04444, EC 1.2.1.88). Catalysed by 1-pyrroline-5-carboxylate dehydrogenase: pruA.
L-erythro-4-Hydroxyglutamate <=> L-1-Pyrroline-3-hydroxy-5-carboxylate. L-1-Pyrroline-3-hydroxy-5-carboxylate + NADP+ + 2 H2O <=> L-erythro-4-Hydroxyglutamate + NADPH + H+ (R04445, EC 1.2.1.88). Catalysed by 1-pyrroline-5-carboxylate dehydrogenase: pruA.
L-erythro-4-Hydroxyglutamate <=> L-4-Hydroxyglutamate semialdehyde. L-erythro-4-Hydroxyglutamate + NADH + H+ <=> L-4-Hydroxyglutamate semialdehyde + NAD+ + H2O (R05051, EC 1.2.1.88). Catalysed by 1-pyrroline-5-carboxylate dehydrogenase: pruA.
Glyoxylate <=> Glycolate. Glycolate + Acceptor <=> Glyoxylate + Reduced acceptor (R00476, EC 1.1.99.14). Catalysed by glycolate dehydrogenase FAD-linked subunit: OHA34_34300; glycolate dehydrogenase FAD-binding subunit: OHA34_34295; glycolate dehydrogenase iron-sulfur subunit: OHA34_34290.
Glycine <=> L-Threonine. L-Threonine <=> Glycine + Acetaldehyde (R00751, EC 4.1.2.48). Catalysed by threonine aldolase: OHA34_08520, OHA34_09105.
Ammonia <=> Carbamoyl phosphate. ATP + Ammonia + HCO3- <=> ADP + Carbamoyl phosphate + H2O (R00150, EC 2.7.2.2). Catalysed by carbamate kinase: arcC (OHA34_01490), OHA34_36160.
(S)-Lactate <=> Acetate. (S)-Lactate + Oxygen <=> Acetate + CO2 + H2O (R00319, EC 1.13.12.4). Catalysed by lactate 2-monooxygenase: OHA34_12405.
Acetate <=> Acetyl-CoA. ATP + Acetate + CoA <=> ADP + Acetyl-CoA + Orthophosphate (R00229, EC 6.2.1.13). Catalysed by acetate---CoA ligase (ADP-forming): OHA34_00120, OHA34_21555.
Acetate <=> Acetyl adenylate. ATP + Acetate <=> Diphosphate + Acetyl adenylate (R00316, EC 6.2.1.1). Catalysed by acetyl-CoA synthetase: acs, OHA34_25070.
Acetyl adenylate <=> Acetyl-CoA. Acetyl adenylate + CoA <=> AMP + Acetyl-CoA (R00236, EC 6.2.1.1). Catalysed by acetyl-CoA synthetase: acs, OHA34_25070.
Acetaldehyde <=> Acetate. Acetaldehyde + NAD+ + H2O <=> Acetate + NADH + H+ (R00710, EC 1.2.1.3). Catalysed by aldehyde dehydrogenase (NAD+): OHA34_10210, OHA34_15280, OHA34_27930, OHA34_32815.
Acetyl phosphate <=> Acetate. Acetyl phosphate + H2O <=> Acetate + Orthophosphate (R00317, EC 3.6.1.7). Catalysed by acylphosphatase: OHA34_33020.
Pyruvate <=> L-Cysteine. L-Cysteine + H2O <=> Hydrogen sulfide + Pyruvate + Ammonia (R00782, EC 4.4.1.1, 4.4.1.28). Catalysed by cystathionine gamma-lyase: OHA34_08685; L-cysteine desulfidase: OHA34_16200.
L-Cystine <=> Thiocysteine. L-Cystine + H2O <=> Pyruvate + Ammonia + Thiocysteine (R02408, EC 4.4.1.1). Catalysed by cystathionine gamma-lyase: OHA34_08685.
L-Cysteate <=> 3-Sulfopyruvate. L-Cysteate + 2-Oxoglutarate <=> 3-Sulfopyruvate + L-Glutamate (R02433, EC 2.6.1.1). Catalysed by aspartate aminotransferase: OHA34_05875, OHA34_19925.
D-Alanine <=> D-Alanyl-D-alanine. ATP + 2 D-Alanine <=> ADP + Orthophosphate + D-Alanyl-D-alanine (R01150, EC 6.3.2.4). Catalysed by D-alanine-D-alanine ligase: OHA34_23890, OHA34_32790.
Pyruvate <=> Mercaptopyruvate. Mercaptopyruvate + Thioredoxin <=> Hydrogen sulfide + Pyruvate + Thioredoxin disulfide (R03105, EC 2.8.1.2). Catalysed by thiosulfate/3-mercaptopyruvate sulfurtransferase: OHA34_12235, OHA34_26830.
L-Cysteine <=> D-Cysteine (R00903, EC 5.1.1.10). Catalysed by amino-acid racemase: OHA34_03190.
Pyruvate <=> Acetate. Pyruvate + Ubiquinone + H2O <=> Acetate + Ubiquinol + CO2 (R03145, EC 1.2.5.1). Catalysed by pyruvate dehydrogenase (quinone): OHA34_21850.
3-Sulfinylpyruvate <=> 3-Sulfino-L-alanine. 3-Sulfino-L-alanine + 2-Oxoglutarate <=> 3-Sulfinylpyruvate + L-Glutamate (R02619, EC 2.6.1.1). Catalysed by aspartate aminotransferase: OHA34_05875, OHA34_19925.
L-Cysteine + [Enzyme]-cysteine <=> [Enzyme]-S-sulfanylcysteine. [Enzyme]-cysteine + L-Cysteine <=> [Enzyme]-S-sulfanylcysteine + L-Alanine (R07460, EC 2.8.1.7). Catalysed by cysteine desulfurase: OHA34_32455, OHA34_35390.
3-Sulfino-L-alanine <=> Hypotaurine. 3-Sulfino-L-alanine <=> Hypotaurine + CO2 (R02466, EC 4.1.1.15). Catalysed by glutamate decarboxylase: OHA34_25695.
Taurine <=> L-Cysteate. L-Cysteate <=> Taurine + CO2 (R01682, EC 4.1.1.15). Catalysed by glutamate decarboxylase: OHA34_25695.
Mercaptopyruvate <=> L-Cysteine. L-Cysteine + 2-Oxoglutarate <=> Mercaptopyruvate + Glutamate (R00896, EC 2.6.1.1). Catalysed by aspartate aminotransferase: OHA34_05875, OHA34_19925.
Phosphoenolpyruvate <=> Pyruvate. Nucleoside triphosphate + Pyruvate <=> NDP + Phosphoenolpyruvate (R02320, EC 2.7.1.40). Catalysed by pyruvate kinase: pyk.
Phosphoenolpyruvate <=> Enolpyruvoyl-2-diphospho-5'-guanosine. Phosphoenolpyruvate + GTP <=> Enolpyruvoyl-2-diphospho-5'-guanosine + Diphosphate (R12646, EC 2.7.7.105). Catalysed by 2-phospho-L-lactate/phosphoenolpyruvate guanylyltransferase: cofC.
Enolpyruvoyl-2-diphospho-5'-guanosine <=> Dehydro coenzyme F420-0. Enolpyruvoyl-2-diphospho-5'-guanosine + 7,8-Didemethyl-8-hydroxy-5-deazariboflavin <=> GMP + Dehydro coenzyme F420-0 (R12648, EC 2.7.8.28). Catalysed by LPPG:FO 2-phospho-L-lactate transferase: cofD.
Dehydro coenzyme F420-0 <=> Coenzyme F420-0. Coenzyme F420-0 + FMN <=> Dehydro coenzyme F420-0 + Reduced FMN (R12720, EC 1.3.8.17). Catalysed by dehydro coenzyme F420 reductase / coenzyme F420-0:L-glutamate ligase / coenzyme F420-1:gamma-L-glutamate ligase: OHA34_18500.
Oxaloacetate <=> L-Aspartate. L-Aspartate + H2O + Oxygen <=> Oxaloacetate + Ammonia + Hydrogen peroxide (R00357, EC 1.4.3.16). Catalysed by L-aspartate oxidase: OHA34_20700.
2-Oxoglutarate <=> Succinyl-CoA. 2-Oxoglutarate + CoA + NAD+ <=> Succinyl-CoA + CO2 + NADH + H+ (R08549, EC 1.2.1.105). Catalysed by dihydrolipoyl dehydrogenase: lpdA; multifunctional 2-oxoglutarate metabolism enzyme: OHA34_31675.
D-Glutamate <=> D-Glutamine. D-Glutamine + H2O <=> D-Glutamate + Ammonia (R01579, EC 3.5.1.2). Catalysed by phosphoribosylformylglycinamidine synthase subunit PurQ / glutaminase: purQ.
L-Glutamine <=> D-Glutamine (R00579, EC 5.1.1.10). Catalysed by amino-acid racemase: OHA34_03190.
(3S)-Citramalyl-CoA <=> Itaconyl-CoA. (3S)-Citramalyl-CoA <=> Itaconyl-CoA + H2O (R02491, EC 4.2.1.56). Catalysed by itaconyl-CoA hydratase: OHA34_28675.
trans,trans-Farnesyl diphosphate <=> (1E,4S,5E,7R)-Germacra-1(10),5-dien-11-ol. trans,trans-Farnesyl diphosphate + H2O <=> (1E,4S,5E,7R)-Germacra-1(10),5-dien-11-ol + Diphosphate (R07647, EC 4.2.3.22). Catalysed by germacradienol/geosmin synthase: OHA34_15550, OHA34_15730.
Lanosterol <=> 4,4-Dimethyl-5alpha-cholesta-8,14,24-trien-3beta-ol. Lanosterol + 6 Reduced ferredoxin + 6 H+ + 3 Oxygen <=> 4,4-Dimethyl-5alpha-cholesta-8,14,24-trien-3beta-ol + Formate + 6 Oxidized ferredoxin + 4 H2O (R12323, EC 1.14.15.36). Catalysed by sterol 14alpha-demethylase: OHA34_32910.
2-Methylpropanoyl-CoA <=> 2-Methylprop-2-enoyl-CoA. 2-Methylpropanoyl-CoA + Acceptor <=> 2-Methylprop-2-enoyl-CoA + Reduced acceptor (R02661, EC 1.3.8.5, 1.3.8.7). Catalysed by acyl-CoA dehydrogenase: OHA34_00580, OHA34_05390, OHA34_05525, OHA34_09940, OHA34_14410, OHA34_14465, OHA34_15320, OHA34_18250; short-chain 2-methylacyl-CoA dehydrogenase: OHA34_09290.
2-Methylprop-2-enoyl-CoA <=> (S)-3-Hydroxyisobutyryl-CoA. 2-Methylprop-2-enoyl-CoA + H2O <=> (S)-3-Hydroxyisobutyryl-CoA (R04224, EC 4.2.1.17). Catalysed by enoyl-CoA hydratase: OHA34_09760, OHA34_31045, OHA34_32400.
(S)-Methylmalonate semialdehyde <=> Propanoyl-CoA. (S)-Methylmalonate semialdehyde + CoA + NAD+ <=> Propanoyl-CoA + CO2 + NADH + H+ (R00935, EC 1.2.1.27). Catalysed by malonate-semialdehyde dehydrogenase (acetylating) / methylmalonate-semialdehyde dehydrogenase: OHA34_08215.
(S)-Methylmalonate semialdehyde <=> Methylmalonate. (S)-Methylmalonate semialdehyde + NAD+ + H2O <=> Methylmalonate + NADH + H+ (R03869, EC 1.2.1.3). Catalysed by aldehyde dehydrogenase (NAD+): OHA34_10210, OHA34_15280, OHA34_27930, OHA34_32815.
(S)-Methylmalonate semialdehyde <=> L-3-Aminoisobutanoate. L-3-Aminoisobutanoate + 2-Oxoglutarate <=> (S)-Methylmalonate semialdehyde + L-Glutamate (R04188, EC 2.6.1.22). Catalysed by 4-aminobutyrate aminotransferase / (S)-3-amino-2-methylpropionate transaminase / 5-aminovalerate transaminase: OHA34_06940.
2-Methylpropanoyl-CoA <=> [Dihydrolipoyllysine-residue (2-methylpropanoyl)transferase] S-(2-methylpropanoyl)dihydrolipoyllysine. 2-Methylpropanoyl-CoA + Enzyme N6-(dihydrolipoyl)lysine <=> CoA + [Dihydrolipoyllysine-residue (2-methylpropanoyl)transferase] S-(2-methylpropanoyl)dihydrolipoyllysine (R02662, EC 2.3.1.168). Catalysed by 2-oxoisovalerate dehydrogenase E2 component (dihydrolipoyl transacylase): OHA34_22100, OHA34_28960.
Phenylpyruvate <=> 2-Hydroxyphenylacetate. Phenylpyruvate + Oxygen <=> 2-Hydroxyphenylacetate + CO2 (R01372, EC 1.13.11.27). Catalysed by 4-hydroxyphenylpyruvate dioxygenase: hppD.
2-Phenylacetamide <=> Phenylacetic acid. 2-Phenylacetamide + H2O <=> Phenylacetic acid + Ammonia (R02540, EC 3.5.1.4). Catalysed by amidase: OHA34_06755, OHA34_13405, OHA34_33600.
Phenylacetic acid <=> Phenylacetaldehyde. Phenylacetaldehyde + NAD+ + H2O <=> Phenylacetic acid + NADH + H+ (R02536, EC 1.2.1.39). Catalysed by phenylacetaldehyde dehydrogenase: OHA34_14590.
Maleylpyruvate <=> 3-Fumarylpyruvate (R03868, EC 5.2.1.4). Catalysed by maleylpyruvate isomerase: OHA34_01155, OHA34_25670.
L-Phenylalanine <=> 2-Phenylacetamide. L-Phenylalanine + Oxygen <=> 2-Phenylacetamide + CO2 (R00698, EC 1.11.1.21). Catalysed by catalase-peroxidase: katG (OHA34_26025).
L-Phenylalanine <=> Phenethylamine. L-Phenylalanine <=> Phenethylamine + CO2 (R00699, EC 4.1.1.28). Catalysed by aromatic-L-amino-acid/L-tryptophan decarboxylase: OHA34_00145, OHA34_21380.
4-Hydroxyphenylacetaldehyde <=> 4-Hydroxyphenylacetate. 4-Hydroxyphenylacetaldehyde + NAD+ + H2O <=> 4-Hydroxyphenylacetate + NADH + H+ (R02695, EC 1.2.1.39). Catalysed by phenylacetaldehyde dehydrogenase: OHA34_14590.
Mandelonitrile <=> Prunasin. Prunasin + H2O <=> Mandelonitrile + D-Glucose (R02558, EC 3.2.1.21). Catalysed by beta-glucosidase: OHA34_11445, OHA34_32740, OHA34_35695; beta-glucosidase: OHA34_11355, OHA34_24735, OHA34_26625.
Prunasin <=> Amygdalin. Prunasin + D-Glucose <=> Amygdalin + H2O (R02985, EC 3.2.1.21). Catalysed by beta-glucosidase: OHA34_11445, OHA34_32740, OHA34_35695; beta-glucosidase: OHA34_11355, OHA34_24735, OHA34_26625.
Isoquercitrin <=> Rutin. Rutin + H2O <=> Isoquercitrin + beta-L-Rhamnose (R13063, EC 3.2.1.40). Catalysed by alpha-L-rhamnosidase: OHA34_08840, OHA34_08875, OHA34_08885, OHA34_08915.
Quercetin <=> Isoquercitrin. Isoquercitrin + H2O <=> Quercetin + beta-D-Glucose (R13065, EC 3.2.1.21). Catalysed by beta-glucosidase: OHA34_11445, OHA34_32740, OHA34_35695; beta-glucosidase: OHA34_11355, OHA34_24735, OHA34_26625.
Feruloyl-CoA <=> 4-Hydroxy-3-methoxyphenyl-beta-hydroxypropanoyl-CoA. Feruloyl-CoA + H2O <=> 4-Hydroxy-3-methoxyphenyl-beta-hydroxypropanoyl-CoA (R05772, EC 4.1.2.61). Catalysed by feruloyl-CoA hydratase/lyase: OHA34_00325.
4-Hydroxy-3-methoxyphenyl-beta-hydroxypropanoyl-CoA <=> 4-Hydroxy-3-methoxy-benzaldehyde. 4-Hydroxy-3-methoxyphenyl-beta-hydroxypropanoyl-CoA <=> 4-Hydroxy-3-methoxy-benzaldehyde + Acetyl-CoA (R05773, EC 4.1.2.61). Catalysed by feruloyl-CoA hydratase/lyase: OHA34_00325.
Ferulate <=> Feruloyl-CoA. Ferulate + CoA + ATP <=> Feruloyl-CoA + Products of ATP breakdown (R05744, EC 6.2.1.34). Catalysed by trans-feruloyl-CoA synthase: OHA34_05800.
4-Coumaryl alcohol <=> p-Hydroxyphenyl lignin (R04007, EC 1.11.1.21). Catalysed by catalase-peroxidase: katG.
Coniferyl alcohol <=> Guaiacyl lignin (R02596, EC 1.11.1.21). Catalysed by catalase-peroxidase: katG.
Sinapyl alcohol <=> Syringyl lignin (R03919, EC 1.11.1.21). Catalysed by catalase-peroxidase: katG.
Itaconate <=> Itaconyl-CoA. ATP + Itaconate + CoA <=> ADP + Orthophosphate + Itaconyl-CoA (R02404, EC 6.2.1.5). Catalysed by succinyl-CoA synthetase alpha subunit: sucD; succinyl-CoA synthetase beta subunit: sucC.
2-Aminomuconate <=> gamma-Oxalocrotonate. 2-Aminomuconate + H2O <=> gamma-Oxalocrotonate + Ammonia (R03887, EC 3.5.99.5). Catalysed by 2-aminomuconate deaminase: OHA34_00550.
2-Deoxy-5-keto-D-gluconic acid 6-phosphate <=> 2-Deoxy-5-keto-D-gluconic acid. 2-Deoxy-5-keto-D-gluconic acid + ATP <=> 2-Deoxy-5-keto-D-gluconic acid 6-phosphate + ADP (R05661, EC 2.7.1.92). Catalysed by 5-dehydro-2-deoxygluconokinase: OHA34_00855, iolC (OHA34_10260).
D-Fructose 6-phosphate <=> D-Fructose 1,6-bisphosphate. Diphosphate + D-Fructose 6-phosphate <=> Orthophosphate + D-Fructose 1,6-bisphosphate (R00764, EC 2.7.1.90). Catalysed by ATP-dependent phosphofructokinase / diphosphate-dependent phosphofructokinase: OHA34_35590.
D-Ribulose 5-phosphate <=> D-Ribulose. ATP + D-Ribulose <=> ADP + D-Ribulose 5-phosphate (R01526, EC 2.7.1.47). Catalysed by D-ribulokinase: OHA34_08850, OHA34_17465.
GTP <=> Guanosine 3'-diphosphate 5'-triphosphate. ATP + GTP <=> AMP + Guanosine 3'-diphosphate 5'-triphosphate (R00429, EC 2.7.6.5). Catalysed by GTP diphosphokinase / guanosine-3',5'-bis(diphosphate) 3'-diphosphatase: OHA34_00760, OHA34_12045.
Guanosine 3'-diphosphate 5'-triphosphate <=> Guanosine 3',5'-bis(diphosphate). Guanosine 3'-diphosphate 5'-triphosphate + H2O <=> Guanosine 3',5'-bis(diphosphate) + Orthophosphate (R03409, EC 3.6.1.11, 3.6.1.40). Catalysed by exopolyphosphatase / guanosine-5'-triphosphate,3'-diphosphate pyrophosphatase: OHA34_08785, OHA34_29670.
Guanosine 3',5'-bis(diphosphate) <=> GDP. Guanosine 3',5'-bis(diphosphate) + H2O <=> GDP + Diphosphate (R00336, EC 3.1.7.2). Catalysed by GTP diphosphokinase / guanosine-3',5'-bis(diphosphate) 3'-diphosphatase: OHA34_00760, OHA34_12045.
GDP <=> GTP. GTP + Pyruvate <=> GDP + Phosphoenolpyruvate (R00430, EC 2.7.1.40). Catalysed by pyruvate kinase: pyk.
GTP <=> 3',5'-Cyclic GMP. GTP <=> 3',5'-Cyclic GMP + Diphosphate (R00434, EC 4.6.1.1). Catalysed by adenylate cyclase: OHA34_01110, OHA34_18810, OHA34_23020, OHA34_25620.
Guanine <=> GMP. GMP + Diphosphate <=> Guanine + 5-Phospho-alpha-D-ribose 1-diphosphate (R01229, EC 2.4.2.8). Catalysed by hypoxanthine phosphoribosyltransferase: hpt (OHA34_20820).
Xanthine <=> Xanthosine 5'-phosphate. Xanthosine 5'-phosphate + Diphosphate <=> Xanthine + 5-Phospho-alpha-D-ribose 1-diphosphate (R02142, EC 2.4.2.8). Catalysed by hypoxanthine phosphoribosyltransferase: hpt.
Xanthosine 5'-phosphate <=> Xanthosine. Xanthosine 5'-phosphate + H2O <=> Xanthosine + Orthophosphate (R02719, EC 3.1.3.5). Catalysed by 5'-nucleotidase: OHA34_26725; 5'-nucleotidase: OHA34_03060; 5'/3'-nucleotidase: surE.
Xanthosine <=> Xanthine. Xanthosine + Orthophosphate <=> Xanthine + alpha-D-Ribose 1-phosphate (R02297, EC 2.4.2.1). Catalysed by purine-nucleoside phosphorylase: OHA34_18985.
dGTP <=> dGMP. dGTP + H2O <=> dGMP + Diphosphate (R01855, EC 3.6.1.-). Catalysed by XTP/dITP diphosphohydrolase: rdgB (OHA34_16470).
dGTP <=> Deoxyguanosine. dGTP + H2O <=> Deoxyguanosine + Triphosphate (R01856, EC 3.1.5.1). Catalysed by dGTPase: OHA34_34575.
Deoxyguanosine <=> dGMP. dGMP + H2O <=> Deoxyguanosine + Orthophosphate (R01968, EC 3.1.3.5). Catalysed by 5'-nucleotidase: OHA34_26725; 5'-nucleotidase: OHA34_03060; 5'/3'-nucleotidase: surE.
Deoxyguanosine <=> Guanine. Deoxyguanosine + Orthophosphate <=> Guanine + 2-Deoxy-D-ribose 1-phosphate (R01969, EC 2.4.2.1). Catalysed by purine-nucleoside phosphorylase: OHA34_18985.
Tetrahydrofolate <=> 10-Formyltetrahydrofolate. 10-Formyltetrahydrofolate + H2O <=> Formate + Tetrahydrofolate (R00944, EC 3.5.1.10). Catalysed by formyltetrahydrofolate deformylase: purU (OHA34_16385).
Folinic acid <=> 5,10-Methenyltetrahydrofolate. ATP + Folinic acid + H+ <=> ADP + Orthophosphate + 5,10-Methenyltetrahydrofolate (R02301, EC 6.3.3.2). Catalysed by 5-formyltetrahydrofolate cyclo-ligase: OHA34_24350, OHA34_28860.
Tetrahydrofolate <=> 10-Formyltetrahydrofolate. L-Methionyl-tRNA + 10-Formyltetrahydrofolate <=> Tetrahydrofolate + N-Formylmethionyl-tRNA (R03940, EC 2.1.2.9). Catalysed by methionyl-tRNA formyltransferase: fmt (OHA34_35870).
Tetrahydrofolate <=> 5,10-Methenyltetrahydrofolate. 5'-Phosphoribosylglycinamide + 5,10-Methenyltetrahydrofolate + H2O <=> 5'-Phosphoribosyl-N-formylglycinamide + Tetrahydrofolate (R04326, EC 2.1.2.2). Catalysed by phosphoribosylglycinamide formyltransferase 1: purN.
L-Methionine <=> Methanethiol. O-Acetyl-L-homoserine + Methanethiol <=> L-Methionine + Acetate (R00651, EC 2.5.1.49). Catalysed by O-acetylhomoserine (thiol)-lyase: OHA34_15830.
Methanethiol <=> Hydrogen sulfide. Methanethiol + Oxygen + H2O <=> Hydrogen sulfide + Formaldehyde + Hydrogen peroxide (R01851, EC 1.8.3.4). Catalysed by methanethiol oxidase: OHA34_35940.
Thiosulfate <=> Sulfite. Thiosulfate + Cyanide ion <=> Sulfite + Thiocyanate (R01931, EC 2.8.1.1). Catalysed by thiosulfate/3-mercaptopyruvate sulfurtransferase: OHA34_12235, OHA34_26830.
Adenylyl sulfate <=> P1,P4-Bis(5'-adenosyl)tetraphosphate. Adenylyl sulfate + ATP <=> Sulfate + P1,P4-Bis(5'-adenosyl)tetraphosphate (R01618, EC 2.7.7.53). Catalysed by ATP adenylyltransferase: OHA34_00645.
AMP <=> Adenosine. ATP + Adenosine <=> ADP + AMP (R00185, EC 2.7.1.20). Catalysed by adenosine kinase: OHA34_35380.
Adenosine <=> Adenine. Adenosine + Orthophosphate <=> Adenine + alpha-D-Ribose 1-phosphate (R01561, EC 2.4.2.1). Catalysed by purine-nucleoside phosphorylase: OHA34_18985; purine-nucleoside/S-methyl-5'-thioadenosine phosphorylase / adenosine deaminase: pgeF.
AMP <=> Adenine. AMP + Diphosphate <=> Adenine + 5-Phospho-alpha-D-ribose 1-diphosphate (R00190, EC 2.4.2.7). Catalysed by adenine phosphoribosyltransferase: OHA34_00755.
P1,P4-Bis(5'-adenosyl)tetraphosphate <=> ADP. ADP + ATP <=> Orthophosphate + P1,P4-Bis(5'-adenosyl)tetraphosphate (R00126, EC 2.7.7.53). Catalysed by ATP adenylyltransferase: OHA34_00645.
ATP <=> 3',5'-Cyclic AMP. ATP <=> 3',5'-Cyclic AMP + Diphosphate (R00089, EC 4.6.1.1). Catalysed by adenylate cyclase: OHA34_01110, OHA34_18810, OHA34_23020, OHA34_25620.
3',5'-Cyclic AMP <=> AMP. 3',5'-Cyclic AMP + H2O <=> AMP (R00191, EC 3.1.4.53). Catalysed by 3',5'-cyclic-AMP phosphodiesterase: OHA34_19655.
dATP <=> dADP. dATP + Pyruvate <=> dADP + Phosphoenolpyruvate (R01138, EC 2.7.1.40). Catalysed by pyruvate kinase: pyk.
dADP <=> dAMP. ATP + dAMP <=> ADP + dADP (R01547, EC 2.7.4.3). Catalysed by adenylate kinase: OHA34_05325, OHA34_19670.
dAMP <=> Deoxyadenosine. dAMP + H2O <=> Deoxyadenosine + Orthophosphate (R02088, EC 3.1.3.5). Catalysed by 5'-nucleotidase: OHA34_26725; 5'-nucleotidase: OHA34_03060; 5'/3'-nucleotidase: surE.
Deoxyadenosine <=> Deoxyinosine. Deoxyadenosine + H2O <=> Deoxyinosine + Ammonia (R02556, EC 3.5.4.4). Catalysed by adenosine deaminase: add, OHA34_19000, OHA34_19945.
Deoxyadenosine <=> Adenine. Deoxyadenosine + Orthophosphate <=> Adenine + 2-Deoxy-D-ribose 1-phosphate (R02557, EC 2.4.2.1). Catalysed by purine-nucleoside phosphorylase: OHA34_18985.
Methanesulfonic acid <=> Sulfite. Methanesulfonic acid + Reduced FMN + Oxygen <=> FMN + Sulfite + H2O + Formaldehyde (R10206, EC 1.14.14.34, 1.14.14.5). Catalysed by FMN reductase: OHA34_08415, OHA34_13335; alkanesulfonate monooxygenase: OHA34_05140, OHA34_05145.
Cob(I)yrinate a,c diamide <=> Adenosyl cobyrinate a,c diamide. Cob(I)yrinate a,c diamide + ATP <=> Adenosyl cobyrinate a,c diamide + Triphosphate (R05220, EC 2.5.1.17). Catalysed by cob(I)alamin adenosyltransferase: OHA34_16725; cob(I)alamin adenosyltransferase: cobO.
1-(5'-Phosphoribosyl)-5-amino-4-imidazolecarboxamide <=> 5-Amino-4-imidazolecarboxyamide. 1-(5'-Phosphoribosyl)-5-amino-4-imidazolecarboxamide + Diphosphate <=> 5-Amino-4-imidazolecarboxyamide + 5-Phospho-alpha-D-ribose 1-diphosphate (R04378, EC 2.4.2.7). Catalysed by adenine phosphoribosyltransferase: OHA34_00755.
Hypoxanthine <=> Adenine. Adenine + H2O <=> Hypoxanthine + Ammonia (R01244, EC 3.5.4.2). Catalysed by adenine deaminase: add (OHA34_28345).
Hypoxanthine <=> Deoxyinosine. Deoxyinosine + Orthophosphate <=> Hypoxanthine + 2-Deoxy-D-ribose 1-phosphate (R02748, EC 2.4.2.1). Catalysed by purine-nucleoside phosphorylase: OHA34_18985.
IMP <=> Hypoxanthine. IMP + Diphosphate <=> Hypoxanthine + 5-Phospho-alpha-D-ribose 1-diphosphate (R01132, EC 2.4.2.8). Catalysed by hypoxanthine phosphoribosyltransferase: hpt.
IMP <=> GMP. IMP + Ammonia + NADP+ <=> GMP + NADPH + H+ (R01134, EC 1.7.1.7). Catalysed by GMP reductase: OHA34_05975.
Dimethylallyl diphosphate <=> tRNA containing 6-isopentenyladenosine. Dimethylallyl diphosphate + tRNA adenine <=> Diphosphate + tRNA containing 6-isopentenyladenosine (R01122, EC 2.5.1.75). Catalysed by tRNA dimethylallyltransferase: miaA (OHA34_34245).
3-Methyl-2-oxobutanoic acid <=> L-Valine. L-Valine + Pyruvate <=> 3-Methyl-2-oxobutanoic acid + L-Alanine (R01215, EC 2.6.1.66). Catalysed by alanine-synthesizing transaminase: OHA34_12745.
3-Methyl-2-oxobutanoic acid <=> L-Valine. L-Valine + H2O + NAD+ <=> 3-Methyl-2-oxobutanoic acid + Ammonia + NADH + H+ (R01434, EC 1.4.1.23). Catalysed by valine dehydrogenase (NAD+): OHA34_21965.
3-Methyl-2-oxobutanoic acid <=> [Dihydrolipoyllysine-residue (2-methylpropanoyl)transferase] S-(2-methylpropanoyl)dihydrolipoyllysine. 3-Methyl-2-oxobutanoic acid + Enzyme N6-(lipoyl)lysine <=> [Dihydrolipoyllysine-residue (2-methylpropanoyl)transferase] S-(2-methylpropanoyl)dihydrolipoyllysine + CO2 (R01701, EC 1.2.4.4). Catalysed by 2-oxoisovalerate dehydrogenase E1 component subunit alpha: pdhA; 2-oxoisovalerate dehydrogenase E1 component subunit beta: OHA34_22095, OHA34_28965.
2-Oxobutanoate <=> 2-(alpha-Hydroxypropyl)thiamine diphosphate. 2-Oxobutanoate + Thiamin diphosphate <=> 2-(alpha-Hydroxypropyl)thiamine diphosphate + CO2 (R10996, EC 1.2.4.4). Catalysed by 2-oxoisovalerate dehydrogenase E1 component subunit alpha: pdhA; 2-oxoisovalerate dehydrogenase E1 component subunit beta: OHA34_22095, OHA34_28965.
2-(alpha-Hydroxypropyl)thiamine diphosphate <=> Enzyme N6-(S-propyldihydrolipoyl)lysine. 2-(alpha-Hydroxypropyl)thiamine diphosphate + Enzyme N6-(lipoyl)lysine <=> Enzyme N6-(S-propyldihydrolipoyl)lysine + Thiamin diphosphate (R10997, EC 1.2.4.4). Catalysed by 2-oxoisovalerate dehydrogenase E1 component subunit alpha: pdhA; 2-oxoisovalerate dehydrogenase E1 component subunit beta: OHA34_22095, OHA34_28965.
(S)-3-Methyl-2-oxopentanoic acid <=> [Dihydrolipoyllysine-residue (2-methylpropanoyl)transferase] S-(2-methylbutanoyl)dihydrolipoyllysine. (S)-3-Methyl-2-oxopentanoic acid + Enzyme N6-(lipoyl)lysine <=> [Dihydrolipoyllysine-residue (2-methylpropanoyl)transferase] S-(2-methylbutanoyl)dihydrolipoyllysine + CO2 (R04225, EC 1.2.4.4). Catalysed by 2-oxoisovalerate dehydrogenase E1 component subunit alpha: pdhA; 2-oxoisovalerate dehydrogenase E1 component subunit beta: OHA34_22095, OHA34_28965.
(S)-2-Methylbutanoyl-CoA <=> [Dihydrolipoyllysine-residue (2-methylpropanoyl)transferase] S-(2-methylbutanoyl)dihydrolipoyllysine. (S)-2-Methylbutanoyl-CoA + Enzyme N6-(dihydrolipoyl)lysine <=> CoA + [Dihydrolipoyllysine-residue (2-methylpropanoyl)transferase] S-(2-methylbutanoyl)dihydrolipoyllysine (R03174, EC 2.3.1.168). Catalysed by 2-oxoisovalerate dehydrogenase E2 component (dihydrolipoyl transacylase): OHA34_22100, OHA34_28960.
alpha-D-Glucose <=> D-Fructose (R00878, EC 5.3.1.5). Catalysed by xylose isomerase: xylA (OHA34_11365).
D-Fructose 1-phosphate <=> Glycerone phosphate. D-Fructose 1-phosphate <=> Glycerone phosphate + D-Glyceraldehyde (R02568, EC 4.1.2.13). Catalysed by fructose-bisphosphate aldolase, class II: fbaA, OHA34_28910.
D-Fructose 1-phosphate <=> D-Fructose 1,6-bisphosphate. ATP + D-Fructose 1-phosphate <=> ADP + D-Fructose 1,6-bisphosphate (R13203, EC 2.7.1.56). Catalysed by 1-phosphofructokinase: pfkB (OHA34_31980).
beta-D-Glucose <=> beta-D-Glucose 6-phosphate. ATP + beta-D-Glucose <=> ADP + beta-D-Glucose 6-phosphate (R01600, EC 2.7.1.2). Catalysed by glucokinase: OHA34_15110, OHA34_29760, OHA34_35550.
beta-D-Glucose <=> beta-D-Glucose 6-phosphate. Polyphosphate + beta-D-Glucose <=> Polyphosphate + beta-D-Glucose 6-phosphate (R02187, EC 2.7.1.63). Catalysed by polyphosphate glucokinase: OHA34_08135.
alpha-D-Glucose 6-phosphate <=> alpha-D-Glucose. Protein N(pi)-phospho-L-histidine + D-Glucose <=> Protein histidine + alpha-D-Glucose 6-phosphate (R02738, EC 2.7.1.199). Catalysed by sugar PTS system EIIA component: OHA34_18295.
CMP <=> Cytidine. CMP + H2O <=> Cytidine + Orthophosphate (R00511, EC 3.1.3.5). Catalysed by 5'-nucleotidase: OHA34_26725; 5'-nucleotidase: OHA34_03060; 5'/3'-nucleotidase: surE.
Cytidine <=> Uridine. Cytidine + H2O <=> Uridine + Ammonia (R01878, EC 3.5.4.5). Catalysed by cytidine deaminase: OHA34_19035.
Barbiturate <=> 3-Oxo-3-ureidopropanoate. Barbiturate + H2O <=> 3-Oxo-3-ureidopropanoate (R02139, EC 3.5.2.1). Catalysed by barbiturase: OHA34_36165.
CDP <=> CMP. ATP + CMP <=> ADP + CDP (R00512, EC 2.7.4.25). Catalysed by CMP/dCMP kinase: cmk (OHA34_36995).
dCTP <=> dUTP. dCTP + H2O <=> dUTP + Ammonia (R02325, EC 3.5.4.13). Catalysed by dCTP deaminase: dcd (OHA34_22400).
dUDP <=> dUMP. ATP + dUMP <=> ADP + dUDP (R02098, EC 2.7.4.9). Catalysed by dTMP kinase: OHA34_16960, tmk.
L-Lysine <=> (3S)-3,6-Diaminohexanoate (R00461, EC 5.4.3.2). Catalysed by lysine 2,3-aminomutase: OHA34_02710.
(3S)-3,6-Diaminohexanoate <=> (3S,5S)-3,5-Diaminohexanoate (R03275, EC 5.4.3.3). Catalysed by beta-lysine 5,6-aminomutase alpha subunit: OHA34_02740; beta-lysine 5,6-aminomutase beta subunit: OHA34_02745.
(3S,5S)-3,5-Diaminohexanoate <=> (S)-5-Amino-3-oxohexanoic acid. (3S,5S)-3,5-Diaminohexanoate + H2O + NAD+ <=> (S)-5-Amino-3-oxohexanoic acid + Ammonia + NADH + H+ (R03349, EC 1.4.1.11). Catalysed by L-erythro-3,5-diaminohexanoate dehydrogenase: OHA34_02715.
(S)-5-Amino-3-oxohexanoic acid <=> L-3-Aminobutyryl-CoA. (S)-5-Amino-3-oxohexanoic acid + Acetyl-CoA <=> L-3-Aminobutyryl-CoA + Acetoacetate (R10564, EC 2.3.1.247). Catalysed by 3-keto-5-aminohexanoate cleavage enzyme: OHA34_27190.
L-3-Aminobutyryl-CoA <=> Crotonoyl-CoA. L-3-Aminobutyryl-CoA <=> Crotonoyl-CoA + Ammonia (R03030, EC 4.3.1.14). Catalysed by 3-aminobutyryl-CoA ammonia-lyase: OHA34_02750.
D-Lysine <=> (2R,5S)-2,5-Diaminohexanoate (R02852, EC 5.4.3.3). Catalysed by beta-lysine 5,6-aminomutase alpha subunit: OHA34_02740; beta-lysine 5,6-aminomutase beta subunit: OHA34_02745.
L-Serine <=> D-Serine (R00589, EC 5.1.1.10). Catalysed by amino-acid racemase: OHA34_03190.
L-Serine <=> Dehydroalanine. L-Serine <=> Dehydroalanine + H2O (R00590, EC 4.3.1.17). Catalysed by L-serine dehydratase: OHA34_16235.
L-Serine <=> L-Cysteine. L-Serine + Hydrogen sulfide <=> L-Cysteine + H2O (R00891, EC 4.2.1.22). Catalysed by cystathionine beta-synthase: OHA34_10650, OHA34_29720.
L-Serine <=> 5,10-Methylenetetrahydromethanopterin. L-Serine + 5,6,7,8-Tetrahydromethanopterin <=> 5,10-Methylenetetrahydromethanopterin + Glycine + H2O (R09099, EC 2.1.2.1). Catalysed by glycine hydroxymethyltransferase: OHA34_01280, OHA34_05840, OHA34_16230.
Chitin <=> N-Acetyl-D-glucosamine. Chitin + H2O <=> N-Acetyl-D-glucosamine + Chitin (R01206, EC 3.2.1.14). Catalysed by chitinase: OHA34_13030.
Chitin <=> Chitobiose. Chitin + H2O <=> Chitobiose + Chitin (R02334, EC 3.2.1.14). Catalysed by chitinase: OHA34_13030.
Chitobiose <=> N-Acetyl-D-glucosamine. Chitobiose + H2O <=> 2 N-Acetyl-D-glucosamine (R00022, EC 3.2.1.52). Catalysed by beta-N-acetylhexosaminidase: OHA34_04360, OHA34_18275, OHA34_34125.
